bin30.mdl (vicru93/Community-scale-metabolic-modelling-in-AD): genome-scale metabolic model of an organism or community that the file does not name
File bin30.mdl.xml in the GitHub repository vicru93/Community-scale-metabolic-modelling-in-AD.

The model has 974 reactions, 946 metabolites and 1100 genes. Metabolites by compartment: cytosol 876, extracellular space 70.
The model file names no subsystems; reactions are grouped by the subsystem or pathway that their identifiers have in BiGG, VMH, KEGG or MetaCyc, so a group may be only a fragment of its pathway.

Subsystems (reactions, genes):
- Reactions with no subsystem: 98, 248
- Exchange and demand reactions: 72, 0
- Purine metabolism: 60, 63
- Pyrimidine metabolism: 47, 59
- Fatty acid biosynthesis: 39, 26
- Glycerophospholipid metabolism: 28, 12
- Transport: 26, 45
- Glycine, serine and threonine metabolism: 23, 44
- Arginine and proline metabolism: 19, 29
- Phenylalanine, tyrosine and tryptophan biosynthesis: 19, 30
- Porphyrin and chlorophyll metabolism: 19, 8
- Glycolysis / Gluconeogenesis: 18, 45
- Transport, Inner Membrane: 17, 11
- Pentose and glucuronate interconversions: 17, 29
- Galactose metabolism: 17, 26
- Alanine, aspartate and glutamate metabolism: 16, 47
- Nicotinate and nicotinamide metabolism: 16, 26
- Folate biosynthesis: 15, 25
- Histidine metabolism: 14, 17
- Valine, leucine and isoleucine biosynthesis: 14, 20
- Lysine biosynthesis: 14, 19
- Cysteine and methionine metabolism: 13, 25
- Citrate cycle (TCA cycle): 12, 30
- Terpenoid backbone biosynthesis: 12, 14
- Lipopolysaccharide biosynthesis: 12, 14
- Transport, extracellular: 12, 16
- Ubiquinone and other terpenoid-quinone biosynthesis: 12, 16
- Valine, leucine and isoleucine degradation: 11, 10
- Pentose phosphate pathway: 11, 22
- Fructose and mannose metabolism: 10, 11
- Starch and sucrose metabolism: 10, 25
- Alternate Carbon Metabolism: 10, 28
- One carbon pool by folate: 10, 13
- Pantothenate and CoA biosynthesis: 9, 13
- Riboflavin metabolism: 9, 7
- Vitamin B6 metabolism: 8, 12
- Cofactor and Prosthetic Group Biosynthesis: 8, 4
- Fatty Acid Degradation: 8, 2
- Streptomycin biosynthesis: 7, 26
- Inorganic Ion Transport and Metabolism: 7, 12
- Cell Envelope Biosynthesis: 7, 5
- Propanoate metabolism: 7, 17
- Amino sugar and nucleotide sugar metabolism: 7, 9
- biotin biosynthesis I: 7, 6
- Peptidoglycan biosynthesis: 6, 9
- Murein Recycling: 6, 4
- Pyruvate metabolism: 6, 12
- Transport, Outer Membrane Porin: 6, 4
- Oxidative Phosphorylation: 5, 10
- superpathway of chorismate metabolism: 4, 6
- Glyoxylate and dicarboxylate metabolism: 4, 4
- Carotenoid biosynthesis: 3, 2
- Methane metabolism: 3, 6
- Nitrogen metabolism: 3, 4
- Transport, periplasmatic: 3, 3
- D-Glutamine and D-glutamate metabolism: 3, 6
- Glutathione metabolism: 3, 6
- Thiamine metabolism: 3, 6
- Transport, Mitochondrial: 3, 2
- Amino Acid Metabolism: 2, 2
- Cysteine Metabolism: 2, 6
- Taurine and hypotaurine metabolism: 2, 4
- Inositol phosphate metabolism: 2, 2
- Phenylalanine metabolism: 2, 7
- Carbon fixation in photosynthetic organisms: 2, 4
- Lipoic acid metabolism: 2, 4
- Murein Biosynthesis: 2, 2
- Biotin metabolism: 2, 1
- Lysine degradation: 2, 2
- Citric Acid Cycle: 2, 4
- Tryptophan metabolism: 2, 4
- Butanoate metabolism: 2, 12
- D-Alanine metabolism: 2, 3
- aerobic respiration I (cytochrome c): 2, 8
- beta-Alanine metabolism: 2, 4
- long-chain fatty acid activation: 2, 10
- Nucleotide Salvage Pathway: 2, 2
- superpathway of fucose and rhamnose degradation: 2, 4
- D-arabinose degradation II: 1, 1
- 2-deoxy-D-glucose 6-phosphate degradation: 1, 1
- spermine and spermidine degradation I: 1, 2
- Transport, Endoplasmic Reticular: 1, 2
- Selenoamino acid metabolism: 1, 2
- Cyanoamino acid metabolism: 1, 1
- Steroid hormone biosynthesis: 1, 2
- L-lysine biosynthesis I: 1, 4
- Purine and Pyrimidine Biosynthesis: 1, 2
- superoxide radicals degradation: 1, 2
- Respiration: 1, 2
- rubber biosynthesis: 1, 2
- heterolactic fermentation: 1, 2
- Tyrosine metabolism: 1, 2
- Methionine Metabolism: 1, 2
- acetoin degradation: 1, 1
- Sulfur metabolism: 1, 4
- hydrogen oxidation III (anaerobic, NADP): 1, 2
- TCA cycle: 1, 3
- Carbon fixation pathways in prokaryotes: 1, 4
- Glycerolipid metabolism: 1, 2
- Caprolactam degradation: 1, 2
- trehalose biosynthesis I: 1, 1
- Nucleotide Metabolism: 1, 2
- Aminobenzoate degradation: 1, 5
- 9-decynoate biosynthesis: 1, 2
- Cofactor and Prosthetic Group Metabolism: 1, 2
- sedoheptulose bisphosphate bypass: 1, 4
- pentose phosphate pathway (oxidative branch) I: 1, 4
- Fatty acid activation: 1, 10
- Sphingolipid metabolism: 1, 2
- pyruvate fermentation to acetate and lactate I: 1, 11
- superpathway of branched chain amino acid biosynthesis: 1, 2
- ATP biosynthesis: 1, 12
- ARG transport: 1, 2
- methylerythritol phosphate pathway I: 1, 2
- lipoate biosynthesis and incorporation III (Bacillus): 1, 2
- thioredoxin pathway: 1, 2
- glycogen degradation I: 1, 2
- thiazole component of thiamine diphosphate biosynthesis I: 1, 1
- aminopropanol phosphate biosynthesis II: 1, 0
- L-lysine degradation VII: 1, 0
- Transport, Nuclear: 1, 0
- superpathway of (Kdo)2-lipid A biosynthesis: 1, 0
- Teichoic acid biosynthesis: 1, 0
- superpathway of phospholipid biosynthesis I (bacteria): 1, 0
- ophiobolin F biosynthesis: 1, 0
- Quinone Biosynthesis: 1, 0

Biomass reaction GramNegativeBiomass: 0.0121667 DNA + 0.544167 Protein + 0.191167 mRNA + 0.00160004 CoA + 0.00160004 ACP + 0.00160004 NAD + 0.00160004 NADP + 0.00160004 K+ + 0.00160004 Mg + 0.00160004 fe3 + 0.00160004 Ca2+ + 0.00160004 Cl- + 0.00160004 Co2+ + 0.00160004 Cu2+ + 0.00160004 FAD + 0.00160004 Fe2+ + 0.00160004 Mn2+ + 0.00160004 Sulfate + 0.00160004 Zn2+ + 0.00160004 Pyridoxal phosphate + 0.00160004 Riboflavin + 0.00160004 S-Adenosyl-L-methionine + 0.00160004 10-Formyltetrahydrofolate + 0.00160004 Tetrahydrofolate + 0.00160004 5-Methyltetrahydrofolate + 0.00160004 GSH + 0.00160004 Heme + 0.00160004 Siroheme + 0.00160004 Spermidine + 0.00160004 Putrescine + 0.00160004 TPP + 0.00160004 Ubiquinone-8 + 0.00160004 2-Demethylmenaquinone 8 + 0.00160004 Menaquinone 8 + 0.00160004 Calomide + 0.0248035 Stearoylcardiolipin (B. subtilis) + 0.0248035 Phosphatidylglycerol dioctadecanoyl + 0.0248035 phosphatidylethanolamine dioctadecanoyl + 0.0320793 Lauroyl-KDO2-lipid IV(A) + 0.0320793 Bactoprenyl diphosphate + 0.0320793 Peptidoglycan polymer (n subunits) + 40 ATP + 40 H2O => 0.00160004 apo-ACP + 39.9984 Phosphate + 0.00160004 Dimethylbenzimidazole + 0.00160004 Cobinamide + 0.0320793 Peptidoglycan polymer (n-1 subunits) + 40 ADP + 40 H+ + Biomass